MetaCyc:1,4-dihydroxy-2-naphthoate biosynthesis II (plants) in an organism or community that the file does not name
Subsystem of Model Exported from COBRA Toolbox (emilpaulitz/PCM), a genome-scale metabolic model of an organism or community that the file does not name. It holds 6 reactions.

- 2-Succinylbenzoyl-CoA -> H2O, water + 1,4-Dihydroxy-2-naphthoyl-CoA in the chloroplast. 4-(2-carboxyphenyl)-4-oxobutanoyl-CoA dehydratase (cyclizing) (EC 4.1.3.36), no gene assigned. Evidence and GPR from Uniprot or BRENDA
- H2O, water + 1,4-Dihydroxy-2-naphthoyl-CoA <-> CoA + 4 H+, proton + 1,4-Dihydroxy-2-naphthoate in the chloroplast. 1,4-dihydroxy-2-naphthoyl-CoA hydrolase (EC 3.1.2.28), encoded by unknown gene.
- 2 H+, proton + Chorismate <-> Isochorismate in the chloroplast. chorismate hydroxymutase (EC 5.4.4.2), no gene assigned.
- alpha-Ketoglutarate, 2-Oxoglutarate + 2 H+, proton + Isochorismate -> CO2, carbon dioxide + 2-Succinyl-5-enolpyruvyl-6-hydroxy-3-cyclohexene-1-carboxylate in the chloroplast. 2-succinyl-5-enolpyruvyl-6-hydroxy-3-cyclohexene-1-carboxylate synthase (EC 2.2.1.9), no gene assigned. Imported from aragem model, gpr from Uniprot
- 2-Succinyl-5-enolpyruvyl-6-hydroxy-3-cyclohexene-1-carboxylate -> Pyruvate + H+, proton + (1R,6R)-6-Hydroxy-2-succinylcyclohexa-2,4-diene-1-carboxylate in the chloroplast. 2-succinyl-6-hydroxy-2,4-cyclohexadiene-1-carboxylate synthase (EC 4.2.99.20), no gene assigned. Imported from aragem model, gpr from Uniprot
- (1R,6R)-6-Hydroxy-2-succinylcyclohexa-2,4-diene-1-carboxylate -> H2O, water + 2-Succinylbenzoate in the chloroplast. (1R,6R)-6-hydroxy-2-succinylcyclohexa-2,4-diene-1-carboxylate hydrolyase (2-succinylbenzoate-forming) (EC 4.2.1.113), no gene assigned. Imported from aragem model, gpr from Uniprot